Pflur_iSB1139 (auz107/DS_Lab): Excretion
Organism: an organism or community that the file does not name
74 reactions.

1. H+ excretion (MERXN_32)
   ->

2. H2O excretion (MERXN_34)
   ->

3. K+ excretion (MERXN_38)
   ->

4. Na+ excretion (MERXN_61)
   ->

Boundary reactions, cytoplasm, closed by default: 2-dehydro-D-gluconate; alpha-ketoglutarate; ammonia; ATP; choline sulfate; cytosine; D-alanine; Decanoate (n-C10:0); D-cysteine; Dodecanoate (n-C12:0); D-galactonate; D-glucarate; D-methionine; D-serine; glyceraldehyde; glycerol; glycine; glycolate; HCO3-; Hexadecanoate (n-C16:0); Hexanoate (n-C6:0); L-alanine; L-arginine; L-aspartate; L-carnitine; L-cysteine; L-glutamate; L-glutamine; L-histidine; L-isoleucine; L-leucine; L-lysine; L-methionine; L-ornithine; L-phenylalanine; L-proline; L-serine; L-threonine; L-tryptophan; L-tyrosine; L-valine; mannitol; nicotinamide mononucleotide; p-hydroxybenzoate; sn-glycerol-3-phosphate; tetradecanoate (n-C14:0).

Boundary reactions, cytoplasm, leaves the system: 3-phenylpropionate; 4-aminobutyrate; acetate; allantoin; BIOMASS; choline; citrate; CO2; D-lactate; D-malate; fumarate; gluconate; H2; heme; Hg0; homoserine; isocitrate; L-lactate; malate; malonate; protoheme IX; succinate; taurine; xanthine.